Fatty acid metabolism - Cytobacillus kochii
KEGG pathway bko01212
Organism: Cytobacillus kochii (Prokaryotes > Bacteria > Bacilli > Cytobacillus)
Derived from the reference map by orthology, which does not show that the pathway is active here.
Class: Pathway map

Fatty acid biosynthesis, elongation (module M00083, complete in this genome)
1. Acetyl-[acyl-carrier protein] + Malonyl-[acyl-carrier protein] => Acetoacetyl-[acp]. Acetyl-[acyl-carrier protein] + Malonyl-[acyl-carrier protein] <=> Acetoacetyl-[acp] + CO2 + Acyl-carrier protein (R04355, EC 2.3.1.179). Catalysed by 3-oxoacyl-[acyl-carrier-protein] synthase II: fabF (CKF48_02150), CKF48_08290, fabF (CKF48_11840).
2. Acetoacetyl-[acp] => (3R)-3-Hydroxybutanoyl-[acyl-carrier protein]. (3R)-3-Hydroxybutanoyl-[acyl-carrier protein] + NADP+ <=> Acetoacetyl-[acp] + NADPH + H+ (R04533, EC 1.1.1.100). Catalysed by 3-oxoacyl-[acyl-carrier protein] reductase: fabG (CKF48_00270), CKF48_00770, CKF48_08460, CKF48_09385, CKF48_11895, CKF48_12975, CKF48_18460, fabG (CKF48_19780), CKF48_20515, CKF48_21855, CKF48_21865, CKF48_22300, CKF48_22690.
3. (3R)-3-Hydroxybutanoyl-[acyl-carrier protein] => But-2-enoyl-[acyl-carrier protein]. (3R)-3-Hydroxybutanoyl-[acyl-carrier protein] <=> But-2-enoyl-[acyl-carrier protein] + H2O (R04428, EC 4.2.1.59). Catalysed by 3-hydroxyacyl-[acyl-carrier-protein] dehydratase: CKF48_11935, fabZ (CKF48_12420).
4. But-2-enoyl-[acyl-carrier protein] => Butyryl-[acp]. Butyryl-[acp] + NAD+ <=> But-2-enoyl-[acyl-carrier protein] + NADH + H+ (R04429, EC 1.3.1.9). Catalysed by enoyl-[acyl-carrier protein] reductase I: CKF48_01995; enoyl-[acyl-carrier protein] reductase II: CKF48_05770. Alternatively: Butyryl-[acp] + NADP+ <=> But-2-enoyl-[acyl-carrier protein] + NADPH + H+ (R04430, EC 1.3.1.10, 1.3.1.104). Catalysed by enoyl-[acyl-carrier protein] reductase I: CKF48_01995; enoyl-[acyl-carrier protein] reductase III: CKF48_03275.
5. Butyryl-[acp] + Malonyl-[acyl-carrier protein] => 3-Oxohexanoyl-[acp]. Butyryl-[acp] + Malonyl-[acyl-carrier protein] <=> 3-Oxohexanoyl-[acp] + CO2 + Acyl-carrier protein (R04952, EC 2.3.1.179). Catalysed by 3-oxoacyl-[acyl-carrier-protein] synthase II: fabF, CKF48_08290.
6. 3-Oxohexanoyl-[acp] => (3R)-3-Hydroxyhexanoyl-[acyl-carrier protein]. (3R)-3-Hydroxyhexanoyl-[acyl-carrier protein] + NADP+ <=> 3-Oxohexanoyl-[acp] + NADPH + H+ (R04953, EC 1.1.1.100). Catalysed by 3-oxoacyl-[acyl-carrier protein] reductase: fabG, CKF48_00770, CKF48_08460, CKF48_09385, CKF48_11895, CKF48_12975, CKF48_18460, CKF48_20515, CKF48_21855, CKF48_21865, CKF48_22300, CKF48_22690.
7. (3R)-3-Hydroxyhexanoyl-[acyl-carrier protein] => trans-Hex-2-enoyl-[acp]. (3R)-3-Hydroxyhexanoyl-[acyl-carrier protein] <=> trans-Hex-2-enoyl-[acp] + H2O (R04954, EC 4.2.1.59). Catalysed by 3-hydroxyacyl-[acyl-carrier-protein] dehydratase: CKF48_11935, fabZ.
8. trans-Hex-2-enoyl-[acp] => Hexanoyl-[acp]. Hexanoyl-[acp] + NAD+ <=> trans-Hex-2-enoyl-[acp] + NADH + H+ (R04955, EC 1.3.1.9). Catalysed by enoyl-[acyl-carrier protein] reductase I: CKF48_01995; enoyl-[acyl-carrier protein] reductase II: CKF48_05770. Alternatively: Hexanoyl-[acp] + NADP+ <=> trans-Hex-2-enoyl-[acp] + NADPH + H+ (R04956, EC 1.3.1.10, 1.3.1.104). Catalysed by enoyl-[acyl-carrier protein] reductase I: CKF48_01995; enoyl-[acyl-carrier protein] reductase III: CKF48_03275.
9. Hexanoyl-[acp] + Malonyl-[acyl-carrier protein] => 3-Oxooctanoyl-[acp]. Hexanoyl-[acp] + Malonyl-[acyl-carrier protein] <=> 3-Oxooctanoyl-[acp] + CO2 + Acyl-carrier protein (R04957, EC 2.3.1.179). Catalysed by 3-oxoacyl-[acyl-carrier-protein] synthase II: fabF, CKF48_08290.
10. 3-Oxooctanoyl-[acp] => (3R)-3-Hydroxyoctanoyl-[acyl-carrier protein]. (3R)-3-Hydroxyoctanoyl-[acyl-carrier protein] + NADP+ <=> 3-Oxooctanoyl-[acp] + NADPH + H+ (R04536, EC 1.1.1.100). Catalysed by 3-oxoacyl-[acyl-carrier protein] reductase: fabG, CKF48_00770, CKF48_08460, CKF48_09385, CKF48_11895, CKF48_12975, CKF48_18460, CKF48_20515, CKF48_21855, CKF48_21865, CKF48_22300, CKF48_22690.
11. (3R)-3-Hydroxyoctanoyl-[acyl-carrier protein] => trans-Oct-2-enoyl-[acp]. (3R)-3-Hydroxyoctanoyl-[acyl-carrier protein] <=> trans-Oct-2-enoyl-[acp] + H2O (R04537, EC 4.2.1.59). Catalysed by 3-hydroxyacyl-[acyl-carrier-protein] dehydratase: CKF48_11935, fabZ.
12. trans-Oct-2-enoyl-[acp] => Octanoyl-[acp]. Octanoyl-[acp] + NAD+ <=> trans-Oct-2-enoyl-[acp] + NADH + H+ (R04958, EC 1.3.1.9). Catalysed by enoyl-[acyl-carrier protein] reductase I: CKF48_01995; enoyl-[acyl-carrier protein] reductase II: CKF48_05770. Alternatively: Octanoyl-[acp] + NADP+ <=> trans-Oct-2-enoyl-[acp] + NADPH + H+ (R04959, EC 1.3.1.10, 1.3.1.104). Catalysed by enoyl-[acyl-carrier protein] reductase I: CKF48_01995; enoyl-[acyl-carrier protein] reductase III: CKF48_03275.
13. Octanoyl-[acp] + Malonyl-[acyl-carrier protein] => 3-Oxodecanoyl-[acp]. Octanoyl-[acp] + Malonyl-[acyl-carrier protein] <=> 3-Oxodecanoyl-[acp] + CO2 + Acyl-carrier protein (R04960, EC 2.3.1.179). Catalysed by 3-oxoacyl-[acyl-carrier-protein] synthase II: fabF, CKF48_08290.
14. 3-Oxodecanoyl-[acp] => (3R)-3-Hydroxydecanoyl-[acyl-carrier protein]. (3R)-3-Hydroxydecanoyl-[acyl-carrier protein] + NADP+ <=> 3-Oxodecanoyl-[acp] + NADPH (R04534, EC 1.1.1.100). Catalysed by 3-oxoacyl-[acyl-carrier protein] reductase: fabG, CKF48_00770, CKF48_08460, CKF48_09385, CKF48_11895, CKF48_12975, CKF48_18460, CKF48_20515, CKF48_21855, CKF48_21865, CKF48_22300, CKF48_22690.
15. (3R)-3-Hydroxydecanoyl-[acyl-carrier protein] => trans-Dec-2-enoyl-[acp]. (3R)-3-Hydroxydecanoyl-[acyl-carrier protein] <=> trans-Dec-2-enoyl-[acp] + H2O (R04535, EC 4.2.1.59). Catalysed by 3-hydroxyacyl-[acyl-carrier-protein] dehydratase: CKF48_11935, fabZ.
16. trans-Dec-2-enoyl-[acp] => Decanoyl-[acp]. Decanoyl-[acp] + NAD+ <=> trans-Dec-2-enoyl-[acp] + NADH + H+ (R04961, EC 1.3.1.9). Catalysed by enoyl-[acyl-carrier protein] reductase I: CKF48_01995; enoyl-[acyl-carrier protein] reductase II: CKF48_05770. Alternatively: Decanoyl-[acp] + NADP+ <=> trans-Dec-2-enoyl-[acp] + NADPH + H+ (R04962, EC 1.3.1.10, 1.3.1.104). Catalysed by enoyl-[acyl-carrier protein] reductase I: CKF48_01995; enoyl-[acyl-carrier protein] reductase III: CKF48_03275.
17. Decanoyl-[acp] + Malonyl-[acyl-carrier protein] => 3-Oxododecanoyl-[acp]. Decanoyl-[acp] + Malonyl-[acyl-carrier protein] <=> 3-Oxododecanoyl-[acp] + CO2 + Acyl-carrier protein (R04963, EC 2.3.1.179). Catalysed by 3-oxoacyl-[acyl-carrier-protein] synthase II: fabF, CKF48_08290.
18. 3-Oxododecanoyl-[acp] => (3R)-3-Hydroxydodecanoyl-[acyl-carrier protein]. (3R)-3-Hydroxydodecanoyl-[acyl-carrier protein] + NADP+ <=> 3-Oxododecanoyl-[acp] + NADPH + H+ (R04964, EC 1.1.1.100). Catalysed by 3-oxoacyl-[acyl-carrier protein] reductase: fabG, CKF48_00770, CKF48_08460, CKF48_09385, CKF48_11895, CKF48_12975, CKF48_18460, CKF48_20515, CKF48_21855, CKF48_21865, CKF48_22300, CKF48_22690.
19. (3R)-3-Hydroxydodecanoyl-[acyl-carrier protein] => trans-Dodec-2-enoyl-[acp]. (3R)-3-Hydroxydodecanoyl-[acyl-carrier protein] <=> trans-Dodec-2-enoyl-[acp] + H2O (R04965, EC 4.2.1.59). Catalysed by 3-hydroxyacyl-[acyl-carrier-protein] dehydratase: CKF48_11935, fabZ.
20. trans-Dodec-2-enoyl-[acp] => Dodecanoyl-[acyl-carrier protein]. Dodecanoyl-[acyl-carrier protein] + NAD+ <=> trans-Dodec-2-enoyl-[acp] + NADH + H+ (R04724, EC 1.3.1.9). Catalysed by enoyl-[acyl-carrier protein] reductase I: CKF48_01995; enoyl-[acyl-carrier protein] reductase II: CKF48_05770. Alternatively: Dodecanoyl-[acyl-carrier protein] + NADP+ <=> trans-Dodec-2-enoyl-[acp] + NADPH + H+ (R04725, EC 1.3.1.10, 1.3.1.104). Catalysed by enoyl-[acyl-carrier protein] reductase I: CKF48_01995; enoyl-[acyl-carrier protein] reductase III: CKF48_03275.
21. Dodecanoyl-[acyl-carrier protein] + Malonyl-[acyl-carrier protein] => 3-Oxotetradecanoyl-[acp]. Dodecanoyl-[acyl-carrier protein] + Malonyl-[acyl-carrier protein] <=> 3-Oxotetradecanoyl-[acp] + CO2 + Acyl-carrier protein (R04726, EC 2.3.1.179). Catalysed by 3-oxoacyl-[acyl-carrier-protein] synthase II: fabF, CKF48_08290.
22. 3-Oxotetradecanoyl-[acp] => (3R)-3-Hydroxytetradecanoyl-[acyl-carrier protein]. (3R)-3-Hydroxytetradecanoyl-[acyl-carrier protein] + NADP+ <=> 3-Oxotetradecanoyl-[acp] + NADPH + H+ (R04566, EC 1.1.1.100). Catalysed by 3-oxoacyl-[acyl-carrier protein] reductase: fabG, CKF48_00770, CKF48_08460, CKF48_09385, CKF48_11895, CKF48_12975, CKF48_18460, CKF48_20515, CKF48_21855, CKF48_21865, CKF48_22300, CKF48_22690.
23. (3R)-3-Hydroxytetradecanoyl-[acyl-carrier protein] => trans-Tetradec-2-enoyl-[acp]. (3R)-3-Hydroxytetradecanoyl-[acyl-carrier protein] <=> trans-Tetradec-2-enoyl-[acp] + H2O (R04568, EC 4.2.1.59). Catalysed by 3-hydroxyacyl-[acyl-carrier-protein] dehydratase: CKF48_11935, fabZ.
24. trans-Tetradec-2-enoyl-[acp] => Tetradecanoyl-[acp]. Tetradecanoyl-[acp] + NAD+ <=> trans-Tetradec-2-enoyl-[acp] + NADH + H+ (R04966, EC 1.3.1.9). Catalysed by enoyl-[acyl-carrier protein] reductase I: CKF48_01995; enoyl-[acyl-carrier protein] reductase II: CKF48_05770. Alternatively: Tetradecanoyl-[acp] + NADP+ <=> trans-Tetradec-2-enoyl-[acp] + NADPH + H+ (R04967, EC 1.3.1.10, 1.3.1.104). Catalysed by enoyl-[acyl-carrier protein] reductase I: CKF48_01995; enoyl-[acyl-carrier protein] reductase III: CKF48_03275.
25. Tetradecanoyl-[acp] + Malonyl-[acyl-carrier protein] => 3-Oxohexadecanoyl-[acp]. Tetradecanoyl-[acp] + Malonyl-[acyl-carrier protein] <=> 3-Oxohexadecanoyl-[acp] + CO2 + Acyl-carrier protein (R04968, EC 2.3.1.179). Catalysed by 3-oxoacyl-[acyl-carrier-protein] synthase II: fabF, CKF48_08290.
26. 3-Oxohexadecanoyl-[acp] => (3R)-3-Hydroxypalmitoyl-[acyl-carrier protein]. (3R)-3-Hydroxypalmitoyl-[acyl-carrier protein] + NADP+ <=> 3-Oxohexadecanoyl-[acp] + NADPH + H+ (R04543, EC 1.1.1.100). Catalysed by 3-oxoacyl-[acyl-carrier protein] reductase: fabG, CKF48_00770, CKF48_08460, CKF48_09385, CKF48_11895, CKF48_12975, CKF48_18460, CKF48_20515, CKF48_21855, CKF48_21865, CKF48_22300, CKF48_22690.
27. (3R)-3-Hydroxypalmitoyl-[acyl-carrier protein] => trans-Hexadec-2-enoyl-[acp]. (3R)-3-Hydroxypalmitoyl-[acyl-carrier protein] <=> trans-Hexadec-2-enoyl-[acp] + H2O (R04544, EC 4.2.1.59). Catalysed by 3-hydroxyacyl-[acyl-carrier-protein] dehydratase: CKF48_11935, fabZ.
28. trans-Hexadec-2-enoyl-[acp] => Hexadecanoyl-[acp]. Hexadecanoyl-[acp] + NAD+ <=> trans-Hexadec-2-enoyl-[acp] + NADH + H+ (R04969, EC 1.3.1.9). Catalysed by enoyl-[acyl-carrier protein] reductase I: CKF48_01995; enoyl-[acyl-carrier protein] reductase II: CKF48_05770. Alternatively: Hexadecanoyl-[acp] + NADP+ <=> trans-Hexadec-2-enoyl-[acp] + NADPH + H+ (R04970, EC 1.3.1.10, 1.3.1.104). Catalysed by enoyl-[acyl-carrier protein] reductase I: CKF48_01995; enoyl-[acyl-carrier protein] reductase III: CKF48_03275.

beta-Oxidation (module M00087, complete in this genome)
1. Palmitoyl-CoA => trans-Hexadec-2-enoyl-CoA. Palmitoyl-CoA + FAD <=> trans-Hexadec-2-enoyl-CoA + FADH2 (R01279, EC 1.3.8.7). Catalysed by acyl-CoA dehydrogenase: CKF48_20305, CKF48_22255, CKF48_22585, CKF48_22675, CKF48_22695.
2. trans-Hexadec-2-enoyl-CoA <=> (S)-3-Hydroxyhexadecanoyl-CoA. (S)-3-Hydroxyhexadecanoyl-CoA <=> trans-Hexadec-2-enoyl-CoA + H2O (R04738, EC 4.2.1.17). Catalysed by enoyl-CoA hydratase: CKF48_05810; enoyl-CoA hydratase: CKF48_16670.
3. (S)-3-Hydroxyhexadecanoyl-CoA <=> 3-Oxopalmitoyl-CoA. (S)-3-Hydroxyhexadecanoyl-CoA + NAD+ <=> 3-Oxopalmitoyl-CoA + NADH + H+ (R04737, EC 1.1.1.35). Catalysed by 3-hydroxyacyl-CoA dehydrogenase: CKF48_14535.
4. 3-Oxopalmitoyl-CoA <=> Tetradecanoyl-CoA + Acetyl-CoA. Tetradecanoyl-CoA + Acetyl-CoA <=> CoA + 3-Oxopalmitoyl-CoA (R03991, EC 2.3.1.16). Catalysed by acetyl-CoA acyltransferase: CKF48_14540, CKF48_20310.
5. Tetradecanoyl-CoA => trans-Tetradec-2-enoyl-CoA. Tetradecanoyl-CoA + FAD <=> trans-Tetradec-2-enoyl-CoA + FADH2 (R03990, EC 1.3.8.7). Catalysed by acyl-CoA dehydrogenase: CKF48_20305, CKF48_22255, CKF48_22585, CKF48_22675, CKF48_22695.
6. trans-Tetradec-2-enoyl-CoA <=> (S)-3-Hydroxytetradecanoyl-CoA. (S)-3-Hydroxytetradecanoyl-CoA <=> trans-Tetradec-2-enoyl-CoA + H2O (R04740, EC 4.2.1.17). Catalysed by enoyl-CoA hydratase: CKF48_05810; enoyl-CoA hydratase: CKF48_16670.
7. (S)-3-Hydroxytetradecanoyl-CoA <=> 3-Oxotetradecanoyl-CoA. (S)-3-Hydroxytetradecanoyl-CoA + NAD+ <=> 3-Oxotetradecanoyl-CoA + NADH (R04739, EC 1.1.1.35). Catalysed by 3-hydroxyacyl-CoA dehydrogenase: CKF48_14535.
8. 3-Oxotetradecanoyl-CoA <=> Lauroyl-CoA + Acetyl-CoA. Lauroyl-CoA + Acetyl-CoA <=> CoA + 3-Oxotetradecanoyl-CoA (R03858, EC 2.3.1.16). Catalysed by acetyl-CoA acyltransferase: CKF48_14540, CKF48_20310.
9. Lauroyl-CoA => 2-trans-Dodecenoyl-CoA. Lauroyl-CoA + FAD <=> 2-trans-Dodecenoyl-CoA + FADH2 (R03857, EC 1.3.8.7). Catalysed by acyl-CoA dehydrogenase: CKF48_20305, CKF48_22255, CKF48_22585, CKF48_22675, CKF48_22695.
10. 2-trans-Dodecenoyl-CoA <=> (S)-3-Hydroxydodecanoyl-CoA. (S)-3-Hydroxydodecanoyl-CoA <=> 2-trans-Dodecenoyl-CoA + H2O (R04170, EC 4.2.1.17). Catalysed by enoyl-CoA hydratase: CKF48_05810; enoyl-CoA hydratase: CKF48_16670.
11. (S)-3-Hydroxydodecanoyl-CoA <=> 3-Oxododecanoyl-CoA. (S)-3-Hydroxydodecanoyl-CoA + NAD+ <=> 3-Oxododecanoyl-CoA + NADH + H+ (R04741, EC 1.1.1.35). Catalysed by 3-hydroxyacyl-CoA dehydrogenase: CKF48_14535.
12. 3-Oxododecanoyl-CoA <=> Decanoyl-CoA + Acetyl-CoA. Decanoyl-CoA + Acetyl-CoA <=> CoA + 3-Oxododecanoyl-CoA (R04742, EC 2.3.1.16). Catalysed by acetyl-CoA acyltransferase: CKF48_14540, CKF48_20310.
13. Decanoyl-CoA => trans-Dec-2-enoyl-CoA. Decanoyl-CoA + FAD <=> trans-Dec-2-enoyl-CoA + FADH2 (R04754, EC 1.3.8.7). Catalysed by acyl-CoA dehydrogenase: CKF48_20305, CKF48_22255, CKF48_22585, CKF48_22675, CKF48_22695.
14. trans-Dec-2-enoyl-CoA <=> (S)-Hydroxydecanoyl-CoA. (S)-Hydroxydecanoyl-CoA <=> trans-Dec-2-enoyl-CoA + H2O (R04744, EC 4.2.1.17). Catalysed by enoyl-CoA hydratase: CKF48_05810; enoyl-CoA hydratase: CKF48_16670.
15. (S)-Hydroxydecanoyl-CoA <=> 3-Oxodecanoyl-CoA. (S)-Hydroxydecanoyl-CoA + NAD+ <=> 3-Oxodecanoyl-CoA + NADH + H+ (R04743, EC 1.1.1.35). Catalysed by 3-hydroxyacyl-CoA dehydrogenase: CKF48_14535.
16. 3-Oxodecanoyl-CoA <=> Octanoyl-CoA + Acetyl-CoA. Octanoyl-CoA + Acetyl-CoA <=> CoA + 3-Oxodecanoyl-CoA (R03778, EC 2.3.1.16). Catalysed by acetyl-CoA acyltransferase: CKF48_14540, CKF48_20310.
17. Octanoyl-CoA => trans-Oct-2-enoyl-CoA. Octanoyl-CoA + FAD <=> trans-Oct-2-enoyl-CoA + FADH2 (R03777, EC 1.3.8.7). Catalysed by acyl-CoA dehydrogenase: CKF48_20305, CKF48_22255, CKF48_22585, CKF48_22675, CKF48_22695.
18. trans-Oct-2-enoyl-CoA <=> (S)-3-Hydroxyoctanoyl-CoA. (S)-3-Hydroxyoctanoyl-CoA <=> trans-Oct-2-enoyl-CoA + H2O (R04746, EC 4.2.1.17). Catalysed by enoyl-CoA hydratase: CKF48_05810; enoyl-CoA hydratase: CKF48_16670.
19. (S)-3-Hydroxyoctanoyl-CoA <=> 3-Oxooctanoyl-CoA. (S)-3-Hydroxyoctanoyl-CoA + NAD+ <=> 3-Oxooctanoyl-CoA + NADH + H+ (R04745, EC 1.1.1.35). Catalysed by 3-hydroxyacyl-CoA dehydrogenase: CKF48_14535.
20. 3-Oxooctanoyl-CoA <=> Hexanoyl-CoA + Acetyl-CoA. Hexanoyl-CoA + Acetyl-CoA <=> CoA + 3-Oxooctanoyl-CoA (R04747, EC 2.3.1.16). Catalysed by acetyl-CoA acyltransferase: CKF48_14540, CKF48_20310.
21. Hexanoyl-CoA => trans-Hex-2-enoyl-CoA. Hexanoyl-CoA + FAD <=> trans-Hex-2-enoyl-CoA + FADH2 (R04751, EC 1.3.8.1, 1.3.8.7). Catalysed by butyryl-CoA dehydrogenase: CKF48_12110; acyl-CoA dehydrogenase: CKF48_20305, CKF48_22255, CKF48_22585, CKF48_22675, CKF48_22695.
22. trans-Hex-2-enoyl-CoA <=> (S)-Hydroxyhexanoyl-CoA. (S)-Hydroxyhexanoyl-CoA <=> trans-Hex-2-enoyl-CoA + H2O (R04749, EC 4.2.1.17). Catalysed by enoyl-CoA hydratase: CKF48_05810.
23. (S)-Hydroxyhexanoyl-CoA <=> 3-Oxohexanoyl-CoA. (S)-Hydroxyhexanoyl-CoA + NAD+ <=> 3-Oxohexanoyl-CoA + NADH + H+ (R04748, EC 1.1.1.35). Catalysed by 3-hydroxyacyl-CoA dehydrogenase: CKF48_14535.
24. 3-Oxohexanoyl-CoA <=> Butanoyl-CoA + Acetyl-CoA. Acetyl-CoA + Butanoyl-CoA <=> CoA + 3-Oxohexanoyl-CoA (R01177, EC 2.3.1.16, 2.3.1.9). Catalysed by acetyl-CoA C-acetyltransferase: CKF48_04975, CKF48_12095, CKF48_18505, CKF48_20100, CKF48_22665; acetyl-CoA acyltransferase: CKF48_14540, CKF48_20310.
25. Butanoyl-CoA <=> Crotonoyl-CoA. Butanoyl-CoA + FAD <=> FADH2 + Crotonoyl-CoA (R01175, EC 1.3.8.1, 1.3.8.7). Catalysed by butyryl-CoA dehydrogenase: CKF48_12110; acyl-CoA dehydrogenase: CKF48_20305, CKF48_22255, CKF48_22585, CKF48_22675, CKF48_22695.
26. Crotonoyl-CoA <=> (S)-3-Hydroxybutanoyl-CoA. (S)-3-Hydroxybutanoyl-CoA <=> Crotonoyl-CoA + H2O (R03026, EC 4.2.1.17). Catalysed by enoyl-CoA hydratase: CKF48_05810; enoyl-CoA hydratase: CKF48_16670.
27. (S)-3-Hydroxybutanoyl-CoA <=> Acetoacetyl-CoA. (S)-3-Hydroxybutanoyl-CoA + NAD+ <=> Acetoacetyl-CoA + NADH + H+ (R01975, EC 1.1.1.35). Catalysed by 3-hydroxyacyl-CoA dehydrogenase: CKF48_14535.
28. Acetoacetyl-CoA <=> Acetyl-CoA. 2 Acetyl-CoA <=> CoA + Acetoacetyl-CoA (R00238, EC 2.3.1.16, 2.3.1.9). Catalysed by acetyl-CoA C-acetyltransferase: CKF48_04975, CKF48_12095, CKF48_18505, CKF48_20100, CKF48_22665; acetyl-CoA acyltransferase: CKF48_14540, CKF48_20310.

Fatty acid biosynthesis, initiation (module M00082, complete in this genome)
1. Acetyl-CoA => Malonyl-CoA. ATP + Acetyl-CoA + HCO3- <=> ADP + Orthophosphate + Malonyl-CoA (R00742, EC 6.4.1.2). Catalysed by acetyl-CoA carboxylase, biotin carboxylase subunit: CKF48_01150, accC (CKF48_18140); acetyl-CoA carboxylase carboxyl transferase subunit alpha: accA (CKF48_16450); acetyl-CoA carboxylase carboxyl transferase subunit beta: CKF48_16445; acetyl-CoA carboxylase biotin carboxyl carrier protein: CKF48_01145, accB (CKF48_18135).
2. Malonyl-CoA => Malonyl-[acyl-carrier protein]. Malonyl-CoA + Acyl-carrier protein <=> CoA + Malonyl-[acyl-carrier protein] (R01626, EC 2.3.1.39). Catalysed by [acyl-carrier-protein] S-malonyltransferase: fabD (CKF48_00775), CKF48_11900, CKF48_11905.
3. From the substrate of step 1: Acetyl-CoA => Acetyl-[acyl-carrier protein]. Reaction R01624. No gene is listed for this step.
4. Acetyl-[acyl-carrier protein] + Malonyl-[acyl-carrier protein] => Acetoacetyl-[acp]. Reaction R04355 (fabF, CKF48_08290), as in step 1 of module M00083.
- Alternative to steps 3-4: Acetyl-CoA + Malonyl-[acyl-carrier protein] => Acetoacetyl-[acp]. Acetyl-CoA + Malonyl-[acyl-carrier protein] <=> Acetoacetyl-[acp] + CoA + CO2 (R10707, EC 2.3.1.180). Catalysed by 3-oxoacyl-[acyl-carrier-protein] synthase III: CKF48_02155, CKF48_11925, CKF48_16185.

Further reactions
- Hexadecanoic acid => Palmitoyl-CoA. ATP + Hexadecanoic acid + CoA <=> AMP + Palmitoyl-CoA + Diphosphate (R01280, EC 6.2.1.3). Catalysed by long-chain-fatty-acid---CoA ligase: CKF48_02575, CKF48_11910, CKF48_16660, CKF48_20085.
- Hexadecanoyl-[acp] => 3-Oxostearoyl-[acp]. Hexadecanoyl-[acp] + Malonyl-[acyl-carrier protein] <=> 3-Oxostearoyl-[acp] + Acyl-carrier protein + CO2 (R07762, EC 2.3.1.179). Catalysed by 3-oxoacyl-[acyl-carrier-protein] synthase II: fabF, CKF48_08290.
- 3-Oxostearoyl-[acp] => (3R)-3-Hydroxyoctadecanoyl-[acyl-carrier protein]. 3-Oxostearoyl-[acp] + NADPH + H+ <=> (3R)-3-Hydroxyoctadecanoyl-[acyl-carrier protein] + NADP+ (R07763, EC 1.1.1.100). Catalysed by 3-oxoacyl-[acyl-carrier protein] reductase: fabG, CKF48_00770, CKF48_08460, CKF48_09385, CKF48_11895, CKF48_12975, CKF48_18460, CKF48_20515, CKF48_21855, CKF48_21865, CKF48_22300, CKF48_22690.
- (3R)-3-Hydroxyoctadecanoyl-[acyl-carrier protein] => (2E)-Octadecenoyl-[acp]. (3R)-3-Hydroxyoctadecanoyl-[acyl-carrier protein] <=> (2E)-Octadecenoyl-[acp] + H2O (R07764, EC 2.3.1.-, 4.2.1.-). Catalysed by 3-hydroxyacyl-[acyl-carrier-protein] dehydratase: CKF48_11935, fabZ.
- (2E)-Octadecenoyl-[acp] => Octadecanoyl-[acyl-carrier protein]. (2E)-Octadecenoyl-[acp] + NADH + H+ <=> Octadecanoyl-[acyl-carrier protein] + NAD+ (R07765, EC 1.3.1.9). Catalysed by enoyl-[acyl-carrier protein] reductase I: CKF48_01995; enoyl-[acyl-carrier protein] reductase II: CKF48_05770.

Modules complete in this genome
- beta-Oxidation, acyl-CoA synthesis (M00086)
- Fatty acid biosynthesis, initiation (M00082)
- Fatty acid biosynthesis, elongation (M00083)
- beta-Oxidation (M00087)

Related pathways
- Citrate cycle (TCA cycle)
